Ubiquinone and other terpenoid-quinone biosynthesis in Alteromonas macleodii (strain Black Sea 11)
Subsystem of Path2Models BMID000000142453, a genome-scale metabolic model of Alteromonas macleodii (strain Black Sea 11). It holds 21 reactions and 14 genes.
The model assigns no subsystems; reactions are grouped by the KEGG pathway of their KEGG reaction, so a group may be only a fragment of its pathway. Arrows are two-way because the pipeline did not curate directions.

1. S-adenosyl-L-methionine:3-(all-trans-octaprenyl)benzene-1,2-diol 2-O-methyltransferase, EC 2.1.1.222, 2.1.1.64
   H(+) + 2-methoxy-6-(all-trans-octaprenyl)phenol + S-adenosyl-L-homocysteine <=> S-adenosyl-L-methionine + 3-(all-trans-octaprenyl)benzene-1,2-diol  (intracellular)
   Genes: AMBLS11_09900 or AMBLS11_17235

2. R04987, EC 1.14.13.-
   3-(all-trans-octaprenyl)benzene-1,2-diol + H2O + NADP(+) <=> H(+) + 2-octaprenylphenol + dioxygen + NADPH  (intracellular)
   Genes: AMBLS11_16565

3. 3-octaprenyl-4-hydroxybenzoate carboxy-lyase, EC 4.1.1.-
   H(+) + 4-hydroxy-3-octaprenylbenzoate <=> CO(2) + 2-octaprenylphenol  (intracellular)
   Genes: AMBLS11_00825 or AMBLS11_16500

4. 4-hydroxy-3-polyprenylbenzoate carboxy-lyase, EC 4.1.1.-
   H(+) + 4-Hydroxy-3-polyprenylbenzoate <=> CO(2) + 2-Polyprenylphenol  (intracellular)
   Genes: AMBLS11_00825 or AMBLS11_16500

5. 2-polyprenylphenol,NADPH:oxygen oxidoreductase (6-hydroxylating)
   H2O + NADP(+) + 2-Polyprenyl-6-hydroxyphenol <=> H(+) + dioxygen + 2-Polyprenylphenol + NADPH  (intracellular)
   Genes: AMBLS11_16565

6. 4-Hydroxyphenylpyruvate:oxygen oxidoreductase (hydroxylating,decarboxylating), EC 1.13.11.27
   CO(2) + homogentisate <=> 3-(4-hydroxyphenyl)pyruvate + dioxygen  (intracellular)
   Genes: AMBLS11_07070

7. L-tyrosine:2-oxoglutarate aminotransferase, EC 2.6.1.1, 2.6.1.5, 2.6.1.57, 2.6.1.9
   2-oxoglutarate + L-tyrosine zwitterion <=> 3-(4-hydroxyphenyl)pyruvate + L-glutamate  (intracellular)
   Genes: AMBLS11_10730 or AMBLS11_11845 or AMBLS11_15475

8. R08773, EC 1.14.13.-
   H2O + 2-Polyprenyl-6-methoxy-1,4-benzoquinone <=> dioxygen + 2-Polyprenyl-6-methoxyphenol  (intracellular)
   Genes: AMBLS11_13835

9. S-adenosyl-L-methionine:3-polyprenylcatechol 1-O-methyltransferase, EC 2.1.1.222
   H(+) + S-adenosyl-L-homocysteine + 2-Polyprenyl-6-methoxyphenol <=> S-adenosyl-L-methionine + 2-Polyprenyl-6-hydroxyphenol  (intracellular)
   Genes: AMBLS11_09900 or AMBLS11_17235

10. R08781, EC 2.1.1.114, 2.1.1.64
   S-adenosyl-L-homocysteine + Ubiquinone <=> S-adenosyl-L-methionine + 2-Polyprenyl-3-methyl-5-hydroxy-6-methoxy-1,4-benzoquinone  (intracellular)
   Genes: AMBLS11_09900 or AMBLS11_17235

11. R08775, EC 1.14.13.-
   H2O + NADP(+) + 2-Polyprenyl-3-methyl-5-hydroxy-6-methoxy-1,4-benzoquinone <=> H(+) + dioxygen + NADPH + 2-Polyprenyl-3-methyl-6-methoxy-1,4-benzoquinone  (intracellular)
   Genes: AMBLS11_06785

12. R08774, EC 2.1.1.201
   S-adenosyl-L-homocysteine + 2-Polyprenyl-3-methyl-6-methoxy-1,4-benzoquinone <=> S-adenosyl-L-methionine + 2-Polyprenyl-6-methoxy-1,4-benzoquinone  (intracellular)
   Genes: AMBLS11_16575

13. R05614, EC 2.1.1.64
   H(+) + S-adenosyl-L-homocysteine + Ubiquinone-8 <=> S-adenosyl-L-methionine + 5-hydroxy-6-methoxy-3-methyl-2-octaprenyl-1,4-benzoquinone  (intracellular)
   Genes: AMBLS11_09900 or AMBLS11_17235

14. 2-Octaprenyl-3-methyl-6-methoxy-1,4-benzoquinone ,NADPH2:oxygen oxidoreductase, EC 1.14.13.-
   H2O + NADP(+) + 5-hydroxy-6-methoxy-3-methyl-2-octaprenyl-1,4-benzoquinone <=> H(+) + dioxygen + NADPH + 2-Octaprenyl-3-methyl-6-methoxy-1,4-benzoquinone  (intracellular)
   Genes: AMBLS11_06785

15. methyltransferase, EC 2.1.1.163, 2.1.1.201
   H(+) + S-adenosyl-L-homocysteine + 2-Octaprenyl-3-methyl-6-methoxy-1,4-benzoquinone <=> S-adenosyl-L-methionine + 6-methoxy-2-octaprenyl-1,4-benzoquinone  (intracellular)
   Genes: AMBLS11_16575

16. R04989, EC 1.14.13.-
   2-methoxy-6-(all-trans-octaprenyl)phenol + dioxygen + NADPH <=> 6-methoxy-2-octaprenyl-1,4-benzoquinone + H2O + NADP(+)  (intracellular)
   Genes: AMBLS11_13835

17. R06859, EC 2.1.1.163
   H(+) + Phylloquinone + S-adenosyl-L-homocysteine <=> S-adenosyl-L-methionine + demethylphylloquinone  (intracellular)
   Genes: AMBLS11_16575

18. S-adenosyl-L-methione:demethylmenaquinone methyltransferase, EC 2.1.1.163
   H(+) + S-adenosyl-L-homocysteine + Menaquinone <=> S-adenosyl-L-methionine + 2-Demethylmenaquinone  (intracellular)
   Genes: AMBLS11_16575

19. chorismate pyruvate-lyase (4-hydroxybenzoate-forming), EC 4.1.3.40
   4-hydroxybenzoate + pyruvate <=> chorismate(2-)  (intracellular)
   Genes: AMBLS11_00320

20. Polyisopentenylpyrolinate:4-hydroxybenzoate nonaprenyltransferase, EC 2.5.1.-, 2.5.1.39
   H(+) + diphosphate(3-) + 4-Hydroxy-3-polyprenylbenzoate <=> 4-hydroxybenzoate + all-trans-Polyprenyl diphosphate  (intracellular)
   Genes: AMBLS11_00325

21. all-trans-octaprenyl-diphosphate:4-hydroxybenzoate 3-octaprenyltransferase, EC 2.5.1.-, 2.5.1.39
   4-hydroxybenzoate + all-trans-Octaprenyl diphosphate <=> diphosphate(3-) + 4-hydroxy-3-octaprenylbenzoate  (intracellular)
   Genes: AMBLS11_00325